One subsystem of pelargonidin_model (AndrasHartmann/OptPipe), a genome-scale metabolic model of an organism or community that the file does not name: 14 reactions and 6 genes.

- ATP C10H12N5O13P3 + Coenzyme A + 4_coumarate ⇌ AMP C10H12N5O7P + Diphosphate + 4 coumaryl coa in the cytoplasm. 4-coumarate coA ligase, encoded by 4CL.
- 3 H+ + 3 Malonyl CoA C24H33N7O19P3S + 4 coumaryl coa ⇌ 3 CO2 + 4 Coenzyme A + naringenin_chalcone in the cytoplasm. naringenin_chalcone synthase, encoded by CHS.
- naringenin_chalcone ⇌ naringenin in the cytoplasm. chalcone isomerase, encoded by CHI.
- 2-Oxoglutarate + O2 + naringenin ⇌ CO2 + suc + dihydrokaempferol in the cytoplasm. flavonone 3-dioxygenase, encoded by F3H.
- H+ + Nicotinamide adenine dinucleotide phosphate - reduced + dihydrokaempferol ⇌ Nicotinamide adenine dinucleotide phosphate + leucopelargonidin in the cytoplasm. dihydroflavonol 4-reductase, encoded by DFR.
- 2-Oxoglutarate + O2 + leucopelargonidin ⇌ H+ + 2 H2O + CO2 + suc + pelargonidin in the cytoplasm. anthocyanidin synthase, encoded by ANS.
- pelargonidin [cytoplasm] ⇌ pelargonidin [extracellular]. export pelargonidin, no gene assigned.
Boundary reactions, cytoplasm, both ways: 4_coumarate.
Boundary reactions, cytoplasm, leaves the system: 4 coumaryl coa; naringenin_chalcone; naringenin; dihydrokaempferol; leucopelargonidin.
Boundary reactions, extracellular, leaves the system: pelargonidin.

Genes: 4CL, CHS, CHI, F3H, DFR, ANS

Subsystem: heterologous